# Cardiolipin Biosynthesis CL(20:3(11Z,14Z,17Z)/14:0/16:0/16:1(9Z)) (SMP0229001)

Organism: Homo sapiens
Category: Metabolite Pathway / Metabolic

## Summary
Cardiolipin (CL) is an important component of the inner mitochondrial membrane where it constitutes about 20% of the total lipid composition. It is essential for the optimal function of numerous enzymes that are involved in mitochondrial energy metabolism (Wikipedia). Cardiolipin biosynthesis occurs mainly in the mitochondria, but there also exists an alternative synthesis route for CDP-diacylglycerol that takes place in the endoplasmic reticulum. This second route may supplement this pathway. All membrane-localized enzymes are coloured dark green in the image. First, dihydroxyacetone phosphate (or glycerone phosphate) from glycolysis is used by the cytosolic enzyme glycerol-3-phosphate dehydrogenase [NAD(+)] to synthesize sn-glycerol 3-phosphate. Second, the mitochondrial outer membrane enzyme glycerol-3-phosphate acyltransferase esterifies an acyl-group to the sn-1 position of sn-glycerol 3-phosphate to form 1-acyl-sn-glycerol 3-phosphate (lysophosphatidic acid or LPA). Third, the enzyme 1-acyl-sn-glycerol-3-phosphate acyltransferase converts LPA into phosphatidic acid (PA or 1,2-diacyl-sn-glycerol 3-phosphate) by esterifying an acyl-group to the sn-2 position of the glycerol backbone. PA is then transferred to the inner mitochondrial membrane to continue cardiolipin synthesis. Fourth, magnesium-dependent phosphatidate cytidylyltransferase catalyzes the conversion of PA into CDP-diacylglycerol. Fifth, CDP-diacylglycerol--glycerol-3-phosphate 3-phosphatidyltransferase synthesizes phosphatidylglycerophosphate (PGP). Sixth, phosphatidylglycerophosphatase and protein-tyrosine phosphatase dephosphorylates PGP to form phosphatidylglycerol (PG). Last, cardiolipin synthase catalyzes the synthesis of cardiolipin by transferring a phosphatidyl group from a second CDP-diacylglycerol to PG. It requires a divalent metal cation cofactor.

## Reactions among these elements
1. Dihydroxyacetone phosphate + NADH => Glycerol 3-phosphate + NAD; catalysed by Glycerol-3-phosphate dehydrogenase [NAD(+)], cytoplasmic (GPD1)

## Proteins
Glycerol-3-phosphate dehydrogenase [NAD(+)], cytoplasmic (GPD1, P21695); 1-Acyl-sn-glycerol-3-phosphate acyltransferase epsilon (AGPAT5, Q9NUQ2); Phosphatidate cytidylyltransferase 2 (CDS2, O95674); CDP-diacylglycerol--glycerol-3-phosphate 3-phosphatidyltransferase, mitochondrial (PGS1, Q32NB8); Phosphatidylglycerophosphatase and protein-tyrosine phosphatase 1 (PTPMT1, Q8WUK0); Cardiolipin synthase (CRLS1, Q9UJA2); Glycerol-3-phosphate acyltransferase

## Genes in the diagram
GPAM

## Metabolites
CDP-DG(16:0/16:1(9Z)); Coenzyme A; Cytidine monophosphate; Cytidine triphosphate; Dihydroxyacetone phosphate; Eicosatrienoyl-CoA; Glycerol 3-phosphate; Hydrogen Ion; NAD; NADH; PG(16:0/16:0); Phosphate; Pyrophosphate; Tetradecanoyl-CoA ; Water

## References
PMID 16678169, PMID 21173190, PMID 22409430, PMID 16460752, PMID 24549054, PMID 7772607, PMID 14702039, PMID 17974005